Organism: Bos taurus
Category: Metabolic

Summary:
A triglyceride (TG, triacylglycerol, TAG, or triacylglyceride) is an ester derived from glycerol and three fatty acids. Triglycerides are the main constituents of body fat in humans and other animals, as well as vegetable fat. They are also present in the blood to enable the bidirectional transference of adipose fat and blood glucose from the liver, and are a major component of human skin oils (Wikipedia). De novo biosynthesis of triglycerides is also known as the phosphatidic acid pathway, and it is mainly associated with the liver and adipose tissue. All membrane-localized enzymes are coloured dark green in the image. First, dihydroxyacetone phosphate (or glycerone phosphate) from glycolysis is used by the cytosolic enzyme glycerol-3-phosphate dehydrogenase [NAD(+)] to synthesize sn-glycerol 3-phosphate. Second, the mitochondrial outer membrane enzyme glycerol-3-phosphate acyltransferase esterifies an acyl-group to the sn-1 position of sn-glycerol 3-phosphate to form 1-acyl-sn-glycerol 3-phosphate (lysophosphatidic acid or LPA). The next three steps are localized to the endoplasmic reticulum membrane. The enzyme 1-acyl-sn-glycerol-3-phosphate acyltransferase converts LPA into phosphatidic acid (1,2-diacyl-sn-glycerol 3-phosphate) by esterifying an acyl-group to the sn-2 position of the glycerol backbone. Next, magnesium-dependent phosphatidate phosphatase catalyzes the conversion of phosphatidic acid into diacylglycerol. Last, the enzyme diacylglycerol O-acyltransferase synthesizes triacylglycerol from diacylglycerol and a fatty acyl-CoA.

Reactions:
1. NADH + Dihydroxyacetone phosphate + Hydrogen Ion => NAD + Glycerol 3-phosphate; enzyme: Glycerol-3-phosphate dehydrogenase [NAD(+)], cytoplasmic (GPD1)
2. Myristoleoyl-CoA + Glycerol 3-phosphate => Coenzyme A + LPA(14:1(9Z)/0:0); enzyme: Dihydroxyacetone phosphate acyltransferase (GNPAT)
3. Transport: LPA(14:1(9Z)/0:0) [Mitochondrial Outer Membrane] => LPA(14:1(9Z)/0:0) [Endoplasmic Reticulum Membrane]
4. Dihomo-gamma-Linolenoyl-CoA + LPA(14:1(9Z)/0:0) => Coenzyme A + PA(14:1(9Z)/20:3(8Z,11Z,14Z)); enzyme: 1-acyl-sn-glycerol-3-phosphate acyltransferase alpha (AGPAT1)
5. PA(14:1(9Z)/20:3(8Z,11Z,14Z)) + Water => DG(14:1(9Z)/20:3(8Z,11Z,14Z)/0:0) + Phosphate; enzyme: Lipin 1 (LPIN1)
6. DG(14:1(9Z)/20:3(8Z,11Z,14Z)/0:0) + Dihomo-gamma-Linolenoyl-CoA => Coenzyme A + TG(14:1(9Z)/20:3(8Z,11Z,14Z)/20:3(8Z,11Z,14Z)); enzyme: Diacylglycerol O-acyltransferase 1 (DGAT1)

Linked pathways:
Glycolysis via Dihydroxyacetone phosphate

Proteins:
Glycerol-3-phosphate dehydrogenase [NAD(+)], cytoplasmic (GPD1, Q5EA88); Dihydroxyacetone phosphate acyltransferase (GNPAT, A4IF87); Lipin 1 (LPIN1, E1BPE8); Diacylglycerol O-acyltransferase 1 (DGAT1, Q8MK44); 1-acyl-sn-glycerol-3-phosphate acyltransferase alpha (AGPAT1, Q95JH2)

Metabolites:
Coenzyme A; DG(14:1(9Z)/20:3(8Z,11Z,14Z)/0:0); Dihomo-gamma-Linolenoyl-CoA; Dihydroxyacetone phosphate; Glycerol 3-phosphate; Hydrogen Ion; LPA(14:1(9Z)/0:0); Myristoleoyl-CoA; NAD; NADH; PA(14:1(9Z)/20:3(8Z,11Z,14Z)); Phosphate; TG(14:1(9Z)/20:3(8Z,11Z,14Z)/20:3(8Z,11Z,14Z)); Water

Pathway: De Novo Triacylglycerol Biosynthesis TG(14:1(9Z)/20:3(8Z,11Z,14Z)/20:3(8Z,11Z,14Z)) (SMP0073402, PW074418)